One subsystem of Path2Models BMID000000140884, a genome-scale metabolic model of Synechococcus elongatus (strain PCC 7942): 9 reactions and 6 genes.
The model assigns no subsystems; reactions are grouped by the KEGG pathway of their KEGG reaction, so a group may be only a fragment of its pathway. Arrows are two-way because the pipeline did not curate directions.

1. ATP:FMN adenylyltransferase, EC 2.7.7.2
   H(+) + ATP + flavin mononucleotide ⇌ diphosphate(3-) + FAD  (intracellular)
   Genes: Synpcc7942_0492

2. GTP 7,8-8,9-dihydrolase (diphosphate-forming), EC 3.5.4.25
   3 H2O + GTP ⇌ 2 H(+) + diphosphate(3-) + formate + 2,5-diamino-4-hydroxy-6-(5-phosphonatoribosylamino)pyrimidine(3-)  (intracellular)
   Genes: Synpcc7942_1432

3. 2,5-Diamino-6-hydroxy-4-(5-phosphoribosylamino)-pyrimidine 2-aminohydrolase, EC 3.5.4.26
   H(+) + H2O + 2,5-diamino-4-hydroxy-6-(5-phosphonatoribosylamino)pyrimidine(3-) ⇌ NH4(+) + 5-amino-6-(5-phospho-D-ribosylamino)uracil  (intracellular)
   Genes: Synpcc7942_0203

4. 5-amino-6-(5-phosphoribitylamino)uracil:NADP+ 1'-oxidoreductase, EC 1.1.1.193
   H(+) + 5-amino-6-(5-phospho-D-ribosylamino)uracil + NADPH ⇌ 5-amino-6-(5-phospho-D-ribitylamino)uracil + NADP(+)  (intracellular)
   Genes: Synpcc7942_0203 or Synpcc7942_1186

5. D-ribulose 5-phosphate formate-lyase (L-3,4-dihydroxybutan-2-one 4-phosphate-forming), EC 4.1.99.12
   H(+) + 1-deoxy-L-glycero-tetrulose 4-phosphate + formate ⇌ D-ribulose 5-phosphate(2-)  (intracellular)
   Genes: Synpcc7942_1432

6. ATP:riboflavin 5'-phosphotransferase, EC 2.7.1.26
   H(+) + flavin mononucleotide + ADP ⇌ riboflavin + ATP  (intracellular)
   Genes: Synpcc7942_0492

7. 6,7-Dimethyl-8-(1-D-ribityl)lumazine:6,7-dimethyl-8-(1-D-ribityl)lumazine 2,3-butanediyltransferase, EC 2.5.1.9
   H(+) + riboflavin + 5-amino-6-(D-ribitylamino)uracil ⇌ H(+) + 2 6,7-dimethyl-8-(1-D-ribityl)lumazine  (intracellular)
   Genes: Synpcc7942_1624

8. 5-amino-6-(D-ribitylamino)uracil butanedionetransferase, EC 2.5.1.78, 2.5.1.9
   H(+) + 6,7-dimethyl-8-(1-D-ribityl)lumazine + 2 H2O + phosphate ⇌ H(+) + 1-deoxy-L-glycero-tetrulose 4-phosphate + 5-amino-6-(D-ribitylamino)uracil  (intracellular)
   Genes: Synpcc7942_2244

9. CTP:riboflavin 5'-phosphotransferase, EC 2.7.1.161
   H(+) + CDP + flavin mononucleotide ⇌ riboflavin + CTP(3-)  (intracellular)
   Genes: Synpcc7942_0492

Subsystem: Riboflavin metabolism